One subsystem of ecModel (SysBioChalmers/EnzymeConstrained_humanModels), a genome-scale metabolic model of Homo sapiens: 2080 reactions and 218 genes (part 9 of 11).

1572. (No5)
   0.00023148 prot_O14975 [extracellular] + pmet_HMR_1159 [endoplasmic reticulum] -> 6,7-dihydro-5-oxo-LTB4 [endoplasmic reticulum] + ATP [endoplasmic reticulum] + CoA [endoplasmic reticulum]
   Genes: SLC27A2

1573. (No6)
   0.00023148 prot_P33121 [extracellular] + pmet_HMR_1159 [endoplasmic reticulum] -> 6,7-dihydro-5-oxo-LTB4 [endoplasmic reticulum] + ATP [endoplasmic reticulum] + CoA [endoplasmic reticulum]
   Genes: ACSL1

1574. (No7)
   0.00023148 prot_Q9UKU0 [extracellular] + pmet_HMR_1159 [endoplasmic reticulum] -> 6,7-dihydro-5-oxo-LTB4 [endoplasmic reticulum] + ATP [endoplasmic reticulum] + CoA [endoplasmic reticulum]
   Genes: ACSL6

1575. (No8)
   0.00023148 prot_Q9ULC5 [extracellular] + pmet_HMR_1159 [endoplasmic reticulum] -> 6,7-dihydro-5-oxo-LTB4 [endoplasmic reticulum] + ATP [endoplasmic reticulum] + CoA [endoplasmic reticulum]
   Genes: ACSL5

1576. (No9)
   0.00023148 prot_A0A087WXM9 [extracellular] + pmet_HMR_1159 [endoplasmic reticulum] -> 6,7-dihydro-5-oxo-LTB4 [endoplasmic reticulum] + ATP [endoplasmic reticulum] + CoA [endoplasmic reticulum]
   Genes: MEIKIN

1577. (reversible) (No2)
   0.0095785 prot_Q96GR2 [extracellular] + pmet_HMR_1159_REV [endoplasmic reticulum] -> 5-oxo-12(R)-hydroxy-eicosa-(8E,10E,14Z)-trienoyl-CoA [endoplasmic reticulum] + AMP [endoplasmic reticulum] + PPi [endoplasmic reticulum]
   Genes: ACSBG1

1578. (reversible) (No3)
   0.0095785 prot_O95573 [extracellular] + pmet_HMR_1159_REV [endoplasmic reticulum] -> 5-oxo-12(R)-hydroxy-eicosa-(8E,10E,14Z)-trienoyl-CoA [endoplasmic reticulum] + AMP [endoplasmic reticulum] + PPi [endoplasmic reticulum]
   Genes: ACSL3

1579. (reversible) (No4)
   0.0095785 prot_Q5FVE4 [extracellular] + pmet_HMR_1159_REV [endoplasmic reticulum] -> 5-oxo-12(R)-hydroxy-eicosa-(8E,10E,14Z)-trienoyl-CoA [endoplasmic reticulum] + AMP [endoplasmic reticulum] + PPi [endoplasmic reticulum]
   Genes: ACSBG2

1580. (reversible) (No5)
   0.0095785 prot_O14975 [extracellular] + pmet_HMR_1159_REV [endoplasmic reticulum] -> 5-oxo-12(R)-hydroxy-eicosa-(8E,10E,14Z)-trienoyl-CoA [endoplasmic reticulum] + AMP [endoplasmic reticulum] + PPi [endoplasmic reticulum]
   Genes: SLC27A2

1581. (reversible) (No6)
   0.0095785 prot_P33121 [extracellular] + pmet_HMR_1159_REV [endoplasmic reticulum] -> 5-oxo-12(R)-hydroxy-eicosa-(8E,10E,14Z)-trienoyl-CoA [endoplasmic reticulum] + AMP [endoplasmic reticulum] + PPi [endoplasmic reticulum]
   Genes: ACSL1

1582. (reversible) (No7)
   0.0095785 prot_Q9UKU0 [extracellular] + pmet_HMR_1159_REV [endoplasmic reticulum] -> 5-oxo-12(R)-hydroxy-eicosa-(8E,10E,14Z)-trienoyl-CoA [endoplasmic reticulum] + AMP [endoplasmic reticulum] + PPi [endoplasmic reticulum]
   Genes: ACSL6

1583. (reversible) (No8)
   0.0095785 prot_Q9ULC5 [extracellular] + pmet_HMR_1159_REV [endoplasmic reticulum] -> 5-oxo-12(R)-hydroxy-eicosa-(8E,10E,14Z)-trienoyl-CoA [endoplasmic reticulum] + AMP [endoplasmic reticulum] + PPi [endoplasmic reticulum]
   Genes: ACSL5

1584. (reversible) (No9)
   0.0095785 prot_A0A087WXM9 [extracellular] + pmet_HMR_1159_REV [endoplasmic reticulum] -> 5-oxo-12(R)-hydroxy-eicosa-(8E,10E,14Z)-trienoyl-CoA [endoplasmic reticulum] + AMP [endoplasmic reticulum] + PPi [endoplasmic reticulum]
   Genes: MEIKIN

1585. (reversible) (No2)
   2.2694e-06 prot_P10635 [extracellular] + pmet_HMR_1155_REV [endoplasmic reticulum] -> 6,7-dihydro-5-oxo-LTB4 [endoplasmic reticulum] + H+ [endoplasmic reticulum] + NADPH [endoplasmic reticulum]
   Genes: CYP2D6

1586. (reversible) (No3)
   2.2694e-06 prot_P20815 [extracellular] + pmet_HMR_1155_REV [endoplasmic reticulum] -> 6,7-dihydro-5-oxo-LTB4 [endoplasmic reticulum] + H+ [endoplasmic reticulum] + NADPH [endoplasmic reticulum]
   Genes: CYP3A5

1587. (reversible) (No4)
   2.2694e-06 prot_P33260 [extracellular] + pmet_HMR_1155_REV [endoplasmic reticulum] -> 6,7-dihydro-5-oxo-LTB4 [endoplasmic reticulum] + H+ [endoplasmic reticulum] + NADPH [endoplasmic reticulum]
   Genes: CYP2C18

1588. (reversible) (No5)
   6.5669e-06 prot_P05181 [extracellular] + pmet_HMR_1155_REV [endoplasmic reticulum] -> 6,7-dihydro-5-oxo-LTB4 [endoplasmic reticulum] + H+ [endoplasmic reticulum] + NADPH [endoplasmic reticulum]
   Genes: CYP2E1

1589. (reversible) (No6)
   2.2694e-06 prot_P51589 [extracellular] + pmet_HMR_1155_REV [endoplasmic reticulum] -> 6,7-dihydro-5-oxo-LTB4 [endoplasmic reticulum] + H+ [endoplasmic reticulum] + NADPH [endoplasmic reticulum]
   Genes: CYP2J2

1590. (reversible) (No7)
   5.3163e-06 prot_P11511 [extracellular] + pmet_HMR_1155_REV [endoplasmic reticulum] -> 6,7-dihydro-5-oxo-LTB4 [endoplasmic reticulum] + H+ [endoplasmic reticulum] + NADPH [endoplasmic reticulum]
   Genes: CYP19A1

1591. (reversible) (No8)
   2.2694e-06 prot_Q16678 [extracellular] + pmet_HMR_1155_REV [endoplasmic reticulum] -> 6,7-dihydro-5-oxo-LTB4 [endoplasmic reticulum] + H+ [endoplasmic reticulum] + NADPH [endoplasmic reticulum]
   Genes: CYP1B1

1592. (reversible) (No9)
   6.5669e-06 prot_P11712 [extracellular] + pmet_HMR_1155_REV [endoplasmic reticulum] -> 6,7-dihydro-5-oxo-LTB4 [endoplasmic reticulum] + H+ [endoplasmic reticulum] + NADPH [endoplasmic reticulum]
   Genes: CYP2C9

1593. (reversible) (No10)
   2.2694e-06 prot_P10632 [extracellular] + pmet_HMR_1155_REV [endoplasmic reticulum] -> 6,7-dihydro-5-oxo-LTB4 [endoplasmic reticulum] + H+ [endoplasmic reticulum] + NADPH [endoplasmic reticulum]
   Genes: CYP2C8

1594. (reversible) (No11)
   2.2694e-06 prot_P04798 [extracellular] + pmet_HMR_1155_REV [endoplasmic reticulum] -> 6,7-dihydro-5-oxo-LTB4 [endoplasmic reticulum] + H+ [endoplasmic reticulum] + NADPH [endoplasmic reticulum]
   Genes: CYP1A1

1595. (reversible) (No12)
   2.2694e-06 prot_P05177 [extracellular] + pmet_HMR_1155_REV [endoplasmic reticulum] -> 6,7-dihydro-5-oxo-LTB4 [endoplasmic reticulum] + H+ [endoplasmic reticulum] + NADPH [endoplasmic reticulum]
   Genes: CYP1A2

1596. (reversible) (No13)
   2.2694e-06 prot_P13584 [extracellular] + pmet_HMR_1155_REV [endoplasmic reticulum] -> 6,7-dihydro-5-oxo-LTB4 [endoplasmic reticulum] + H+ [endoplasmic reticulum] + NADPH [endoplasmic reticulum]
   Genes: CYP4B1

1597. (reversible) (No14)
   2.2694e-06 prot_Q7Z449 [extracellular] + pmet_HMR_1155_REV [endoplasmic reticulum] -> 6,7-dihydro-5-oxo-LTB4 [endoplasmic reticulum] + H+ [endoplasmic reticulum] + NADPH [endoplasmic reticulum]
   Genes: CYP2U1

1598. (reversible) (No15)
   6.5669e-06 prot_P08684 [extracellular] + pmet_HMR_1155_REV [endoplasmic reticulum] -> 6,7-dihydro-5-oxo-LTB4 [endoplasmic reticulum] + H+ [endoplasmic reticulum] + NADPH [endoplasmic reticulum]
   Genes: CYP3A4

1599. (reversible) (No16)
   2.2694e-06 prot_P24462 [extracellular] + pmet_HMR_1155_REV [endoplasmic reticulum] -> 6,7-dihydro-5-oxo-LTB4 [endoplasmic reticulum] + H+ [endoplasmic reticulum] + NADPH [endoplasmic reticulum]
   Genes: CYP3A7

1600. (reversible) (No17)
   6.5669e-06 prot_P33261 [extracellular] + pmet_HMR_1155_REV [endoplasmic reticulum] -> 6,7-dihydro-5-oxo-LTB4 [endoplasmic reticulum] + H+ [endoplasmic reticulum] + NADPH [endoplasmic reticulum]
   Genes: CYP2C19

1601. (reversible) (No18)
   2.2694e-06 prot_Q96SQ9 [extracellular] + pmet_HMR_1155_REV [endoplasmic reticulum] -> 6,7-dihydro-5-oxo-LTB4 [endoplasmic reticulum] + H+ [endoplasmic reticulum] + NADPH [endoplasmic reticulum]
   Genes: CYP2S1

1602. (reversible) (No19)
   6.5669e-06 prot_Q9HBI6 [extracellular] + pmet_HMR_1155_REV [endoplasmic reticulum] -> 6,7-dihydro-5-oxo-LTB4 [endoplasmic reticulum] + H+ [endoplasmic reticulum] + NADPH [endoplasmic reticulum]
   Genes: CYP4F11

1603. (reversible) (No20)
   2.2694e-06 prot_Q86W10 [extracellular] + pmet_HMR_1155_REV [endoplasmic reticulum] -> 6,7-dihydro-5-oxo-LTB4 [endoplasmic reticulum] + H+ [endoplasmic reticulum] + NADPH [endoplasmic reticulum]
   Genes: CYP4Z1

1604. (reversible) (No21)
   2.2694e-06 prot_Q9HCS2 [extracellular] + pmet_HMR_1155_REV [endoplasmic reticulum] -> 6,7-dihydro-5-oxo-LTB4 [endoplasmic reticulum] + H+ [endoplasmic reticulum] + NADPH [endoplasmic reticulum]
   Genes: CYP4F12

1605. (reversible) (No22)
   2.2694e-06 prot_Q8N118 [extracellular] + pmet_HMR_1155_REV [endoplasmic reticulum] -> 6,7-dihydro-5-oxo-LTB4 [endoplasmic reticulum] + H+ [endoplasmic reticulum] + NADPH [endoplasmic reticulum]
   Genes: CYP4X1

1606. (reversible) (No23)
   2.2694e-06 prot_P98187 [extracellular] + pmet_HMR_1155_REV [endoplasmic reticulum] -> 6,7-dihydro-5-oxo-LTB4 [endoplasmic reticulum] + H+ [endoplasmic reticulum] + NADPH [endoplasmic reticulum]
   Genes: CYP4F8

1607. (reversible) (No24)
   6.5669e-06 prot_P20813 [extracellular] + pmet_HMR_1155_REV [endoplasmic reticulum] -> 6,7-dihydro-5-oxo-LTB4 [endoplasmic reticulum] + H+ [endoplasmic reticulum] + NADPH [endoplasmic reticulum]
   Genes: CYP2B6

1608. (reversible) (No25)
   2.2694e-06 prot_P24903 [extracellular] + pmet_HMR_1155_REV [endoplasmic reticulum] -> 6,7-dihydro-5-oxo-LTB4 [endoplasmic reticulum] + H+ [endoplasmic reticulum] + NADPH [endoplasmic reticulum]
   Genes: CYP2F1

1609. (reversible) (No26)
   2.2694e-06 prot_Q16696 [extracellular] + pmet_HMR_1155_REV [endoplasmic reticulum] -> 6,7-dihydro-5-oxo-LTB4 [endoplasmic reticulum] + H+ [endoplasmic reticulum] + NADPH [endoplasmic reticulum]
   Genes: CYP2A13

1610. (reversible) (No27)
   2.2694e-06 prot_P20853 [extracellular] + pmet_HMR_1155_REV [endoplasmic reticulum] -> 6,7-dihydro-5-oxo-LTB4 [endoplasmic reticulum] + H+ [endoplasmic reticulum] + NADPH [endoplasmic reticulum]
   Genes: CYP2A7

1611. (reversible) (No28)
   6.5669e-06 prot_P11509 [extracellular] + pmet_HMR_1155_REV [endoplasmic reticulum] -> 6,7-dihydro-5-oxo-LTB4 [endoplasmic reticulum] + H+ [endoplasmic reticulum] + NADPH [endoplasmic reticulum]
   Genes: CYP2A6

1612. (No2)
   2.1786e-05 prot_P10635 [extracellular] + pmet_HMR_1155 [endoplasmic reticulum] -> 6,7-dihydro-LTB4 [endoplasmic reticulum] + NADP+ [endoplasmic reticulum]
   Genes: CYP2D6

1613. (No3)
   2.1786e-05 prot_P20815 [extracellular] + pmet_HMR_1155 [endoplasmic reticulum] -> 6,7-dihydro-LTB4 [endoplasmic reticulum] + NADP+ [endoplasmic reticulum]
   Genes: CYP3A5

1614. (No4)
   2.1786e-05 prot_P33260 [extracellular] + pmet_HMR_1155 [endoplasmic reticulum] -> 6,7-dihydro-LTB4 [endoplasmic reticulum] + NADP+ [endoplasmic reticulum]
   Genes: CYP2C18

1615. (No5)
   1.177e-05 prot_P05181 [extracellular] + pmet_HMR_1155 [endoplasmic reticulum] -> 6,7-dihydro-LTB4 [endoplasmic reticulum] + NADP+ [endoplasmic reticulum]
   Genes: CYP2E1

1616. (No6)
   2.1786e-05 prot_P51589 [extracellular] + pmet_HMR_1155 [endoplasmic reticulum] -> 6,7-dihydro-LTB4 [endoplasmic reticulum] + NADP+ [endoplasmic reticulum]
   Genes: CYP2J2

1617. (No7)
   5.3163e-06 prot_P11511 [extracellular] + pmet_HMR_1155 [endoplasmic reticulum] -> 6,7-dihydro-LTB4 [endoplasmic reticulum] + NADP+ [endoplasmic reticulum]
   Genes: CYP19A1

1618. (No8)
   2.1786e-05 prot_Q16678 [extracellular] + pmet_HMR_1155 [endoplasmic reticulum] -> 6,7-dihydro-LTB4 [endoplasmic reticulum] + NADP+ [endoplasmic reticulum]
   Genes: CYP1B1

1619. (No9)
   1.177e-05 prot_P11712 [extracellular] + pmet_HMR_1155 [endoplasmic reticulum] -> 6,7-dihydro-LTB4 [endoplasmic reticulum] + NADP+ [endoplasmic reticulum]
   Genes: CYP2C9

1620. (No10)
   2.1786e-05 prot_P10632 [extracellular] + pmet_HMR_1155 [endoplasmic reticulum] -> 6,7-dihydro-LTB4 [endoplasmic reticulum] + NADP+ [endoplasmic reticulum]
   Genes: CYP2C8

1621. (No11)
   2.1786e-05 prot_P04798 [extracellular] + pmet_HMR_1155 [endoplasmic reticulum] -> 6,7-dihydro-LTB4 [endoplasmic reticulum] + NADP+ [endoplasmic reticulum]
   Genes: CYP1A1

1622. (No12)
   2.1786e-05 prot_P05177 [extracellular] + pmet_HMR_1155 [endoplasmic reticulum] -> 6,7-dihydro-LTB4 [endoplasmic reticulum] + NADP+ [endoplasmic reticulum]
   Genes: CYP1A2

1623. (No13)
   2.1786e-05 prot_P13584 [extracellular] + pmet_HMR_1155 [endoplasmic reticulum] -> 6,7-dihydro-LTB4 [endoplasmic reticulum] + NADP+ [endoplasmic reticulum]
   Genes: CYP4B1

1624. (No14)
   2.1786e-05 prot_Q7Z449 [extracellular] + pmet_HMR_1155 [endoplasmic reticulum] -> 6,7-dihydro-LTB4 [endoplasmic reticulum] + NADP+ [endoplasmic reticulum]
   Genes: CYP2U1

1625. (No15)
   2.1786e-05 prot_P08684 [extracellular] + pmet_HMR_1155 [endoplasmic reticulum] -> 6,7-dihydro-LTB4 [endoplasmic reticulum] + NADP+ [endoplasmic reticulum]
   Genes: CYP3A4

1626. (No16)
   2.1786e-05 prot_P24462 [extracellular] + pmet_HMR_1155 [endoplasmic reticulum] -> 6,7-dihydro-LTB4 [endoplasmic reticulum] + NADP+ [endoplasmic reticulum]
   Genes: CYP3A7

1627. (No17)
   1.177e-05 prot_P33261 [extracellular] + pmet_HMR_1155 [endoplasmic reticulum] -> 6,7-dihydro-LTB4 [endoplasmic reticulum] + NADP+ [endoplasmic reticulum]
   Genes: CYP2C19

1628. (No18)
   2.1786e-05 prot_Q96SQ9 [extracellular] + pmet_HMR_1155 [endoplasmic reticulum] -> 6,7-dihydro-LTB4 [endoplasmic reticulum] + NADP+ [endoplasmic reticulum]
   Genes: CYP2S1

1629. (No19)
   0.0006065 prot_Q9HBI6 [extracellular] + pmet_HMR_1155 [endoplasmic reticulum] -> 6,7-dihydro-LTB4 [endoplasmic reticulum] + NADP+ [endoplasmic reticulum]
   Genes: CYP4F11

1630. (No20)
   2.1786e-05 prot_Q86W10 [extracellular] + pmet_HMR_1155 [endoplasmic reticulum] -> 6,7-dihydro-LTB4 [endoplasmic reticulum] + NADP+ [endoplasmic reticulum]
   Genes: CYP4Z1

1631. (No21)
   2.1786e-05 prot_Q9HCS2 [extracellular] + pmet_HMR_1155 [endoplasmic reticulum] -> 6,7-dihydro-LTB4 [endoplasmic reticulum] + NADP+ [endoplasmic reticulum]
   Genes: CYP4F12

1632. (No22)
   2.1786e-05 prot_Q8N118 [extracellular] + pmet_HMR_1155 [endoplasmic reticulum] -> 6,7-dihydro-LTB4 [endoplasmic reticulum] + NADP+ [endoplasmic reticulum]
   Genes: CYP4X1

1633. (No23)
   2.1786e-05 prot_P98187 [extracellular] + pmet_HMR_1155 [endoplasmic reticulum] -> 6,7-dihydro-LTB4 [endoplasmic reticulum] + NADP+ [endoplasmic reticulum]
   Genes: CYP4F8

1634. (No24)
   1.177e-05 prot_P20813 [extracellular] + pmet_HMR_1155 [endoplasmic reticulum] -> 6,7-dihydro-LTB4 [endoplasmic reticulum] + NADP+ [endoplasmic reticulum]
   Genes: CYP2B6

1635. (No25)
   2.1786e-05 prot_P24903 [extracellular] + pmet_HMR_1155 [endoplasmic reticulum] -> 6,7-dihydro-LTB4 [endoplasmic reticulum] + NADP+ [endoplasmic reticulum]
   Genes: CYP2F1

1636. (No26)
   2.1786e-05 prot_Q16696 [extracellular] + pmet_HMR_1155 [endoplasmic reticulum] -> 6,7-dihydro-LTB4 [endoplasmic reticulum] + NADP+ [endoplasmic reticulum]
   Genes: CYP2A13

1637. (No27)
   2.1786e-05 prot_P20853 [extracellular] + pmet_HMR_1155 [endoplasmic reticulum] -> 6,7-dihydro-LTB4 [endoplasmic reticulum] + NADP+ [endoplasmic reticulum]
   Genes: CYP2A7

1638. (No28)
   1.177e-05 prot_P11509 [extracellular] + pmet_HMR_1155 [endoplasmic reticulum] -> 6,7-dihydro-LTB4 [endoplasmic reticulum] + NADP+ [endoplasmic reticulum]
   Genes: CYP2A6

1639. (No2)
   2.1786e-05 prot_P10635 [extracellular] + pmet_HMR_1151 [endoplasmic reticulum] -> 6,7-dihydro-5-oxo-LTB4 [endoplasmic reticulum] + NADP+ [endoplasmic reticulum]
   Genes: CYP2D6

1640. (No3)
   2.1786e-05 prot_P20815 [extracellular] + pmet_HMR_1151 [endoplasmic reticulum] -> 6,7-dihydro-5-oxo-LTB4 [endoplasmic reticulum] + NADP+ [endoplasmic reticulum]
   Genes: CYP3A5

1641. (No4)
   2.1786e-05 prot_P33260 [extracellular] + pmet_HMR_1151 [endoplasmic reticulum] -> 6,7-dihydro-5-oxo-LTB4 [endoplasmic reticulum] + NADP+ [endoplasmic reticulum]
   Genes: CYP2C18

1642. (No5)
   1.177e-05 prot_P05181 [extracellular] + pmet_HMR_1151 [endoplasmic reticulum] -> 6,7-dihydro-5-oxo-LTB4 [endoplasmic reticulum] + NADP+ [endoplasmic reticulum]
   Genes: CYP2E1

1643. (No6)
   2.1786e-05 prot_P51589 [extracellular] + pmet_HMR_1151 [endoplasmic reticulum] -> 6,7-dihydro-5-oxo-LTB4 [endoplasmic reticulum] + NADP+ [endoplasmic reticulum]
   Genes: CYP2J2

1644. (No7)
   5.3163e-06 prot_P11511 [extracellular] + pmet_HMR_1151 [endoplasmic reticulum] -> 6,7-dihydro-5-oxo-LTB4 [endoplasmic reticulum] + NADP+ [endoplasmic reticulum]
   Genes: CYP19A1

1645. (No8)
   2.1786e-05 prot_Q16678 [extracellular] + pmet_HMR_1151 [endoplasmic reticulum] -> 6,7-dihydro-5-oxo-LTB4 [endoplasmic reticulum] + NADP+ [endoplasmic reticulum]
   Genes: CYP1B1

1646. (No9)
   1.177e-05 prot_P11712 [extracellular] + pmet_HMR_1151 [endoplasmic reticulum] -> 6,7-dihydro-5-oxo-LTB4 [endoplasmic reticulum] + NADP+ [endoplasmic reticulum]
   Genes: CYP2C9

1647. (No10)
   2.1786e-05 prot_P10632 [extracellular] + pmet_HMR_1151 [endoplasmic reticulum] -> 6,7-dihydro-5-oxo-LTB4 [endoplasmic reticulum] + NADP+ [endoplasmic reticulum]
   Genes: CYP2C8

1648. (No11)
   2.1786e-05 prot_P04798 [extracellular] + pmet_HMR_1151 [endoplasmic reticulum] -> 6,7-dihydro-5-oxo-LTB4 [endoplasmic reticulum] + NADP+ [endoplasmic reticulum]
   Genes: CYP1A1

1649. (No12)
   2.1786e-05 prot_P05177 [extracellular] + pmet_HMR_1151 [endoplasmic reticulum] -> 6,7-dihydro-5-oxo-LTB4 [endoplasmic reticulum] + NADP+ [endoplasmic reticulum]
   Genes: CYP1A2

1650. (No13)
   2.1786e-05 prot_P13584 [extracellular] + pmet_HMR_1151 [endoplasmic reticulum] -> 6,7-dihydro-5-oxo-LTB4 [endoplasmic reticulum] + NADP+ [endoplasmic reticulum]
   Genes: CYP4B1

1651. (No14)
   2.1786e-05 prot_Q7Z449 [extracellular] + pmet_HMR_1151 [endoplasmic reticulum] -> 6,7-dihydro-5-oxo-LTB4 [endoplasmic reticulum] + NADP+ [endoplasmic reticulum]
   Genes: CYP2U1

1652. (No15)
   2.1786e-05 prot_P08684 [extracellular] + pmet_HMR_1151 [endoplasmic reticulum] -> 6,7-dihydro-5-oxo-LTB4 [endoplasmic reticulum] + NADP+ [endoplasmic reticulum]
   Genes: CYP3A4

1653. (No16)
   2.1786e-05 prot_P24462 [extracellular] + pmet_HMR_1151 [endoplasmic reticulum] -> 6,7-dihydro-5-oxo-LTB4 [endoplasmic reticulum] + NADP+ [endoplasmic reticulum]
   Genes: CYP3A7

1654. (No17)
   2.1786e-05 prot_Q96SQ9 [extracellular] + pmet_HMR_1151 [endoplasmic reticulum] -> 6,7-dihydro-5-oxo-LTB4 [endoplasmic reticulum] + NADP+ [endoplasmic reticulum]
   Genes: CYP2S1

1655. (No18)
   0.0006065 prot_Q9HBI6 [extracellular] + pmet_HMR_1151 [endoplasmic reticulum] -> 6,7-dihydro-5-oxo-LTB4 [endoplasmic reticulum] + NADP+ [endoplasmic reticulum]
   Genes: CYP4F11

1656. (No19)
   2.1786e-05 prot_Q86W10 [extracellular] + pmet_HMR_1151 [endoplasmic reticulum] -> 6,7-dihydro-5-oxo-LTB4 [endoplasmic reticulum] + NADP+ [endoplasmic reticulum]
   Genes: CYP4Z1

1657. (No20)
   2.1786e-05 prot_Q9HCS2 [extracellular] + pmet_HMR_1151 [endoplasmic reticulum] -> 6,7-dihydro-5-oxo-LTB4 [endoplasmic reticulum] + NADP+ [endoplasmic reticulum]
   Genes: CYP4F12

1658. (No21)
   2.1786e-05 prot_Q8N118 [extracellular] + pmet_HMR_1151 [endoplasmic reticulum] -> 6,7-dihydro-5-oxo-LTB4 [endoplasmic reticulum] + NADP+ [endoplasmic reticulum]
   Genes: CYP4X1

1659. (No22)
   2.1786e-05 prot_P98187 [extracellular] + pmet_HMR_1151 [endoplasmic reticulum] -> 6,7-dihydro-5-oxo-LTB4 [endoplasmic reticulum] + NADP+ [endoplasmic reticulum]
   Genes: CYP4F8

1660. (No23)
   1.177e-05 prot_P20813 [extracellular] + pmet_HMR_1151 [endoplasmic reticulum] -> 6,7-dihydro-5-oxo-LTB4 [endoplasmic reticulum] + NADP+ [endoplasmic reticulum]
   Genes: CYP2B6

1661. (No24)
   2.1786e-05 prot_P24903 [extracellular] + pmet_HMR_1151 [endoplasmic reticulum] -> 6,7-dihydro-5-oxo-LTB4 [endoplasmic reticulum] + NADP+ [endoplasmic reticulum]
   Genes: CYP2F1

1662. (No25)
   2.1786e-05 prot_Q16696 [extracellular] + pmet_HMR_1151 [endoplasmic reticulum] -> 6,7-dihydro-5-oxo-LTB4 [endoplasmic reticulum] + NADP+ [endoplasmic reticulum]
   Genes: CYP2A13

1663. (No26)
   2.1786e-05 prot_P20853 [extracellular] + pmet_HMR_1151 [endoplasmic reticulum] -> 6,7-dihydro-5-oxo-LTB4 [endoplasmic reticulum] + NADP+ [endoplasmic reticulum]
   Genes: CYP2A7

1664. (No27)
   1.177e-05 prot_P11509 [extracellular] + pmet_HMR_1151 [endoplasmic reticulum] -> 6,7-dihydro-5-oxo-LTB4 [endoplasmic reticulum] + NADP+ [endoplasmic reticulum]
   Genes: CYP2A6

1665. (arm)
   5-oxo-(6E)-12-epi-LTB4 + H+ + NADPH -> pmet_HMR_1190  (cytosol)
   Genes: DHRS4 or CBR1 or CBR3 or ENSG00000284807

1666. (No1)
   1.5518e-06 prot_Q9BTZ2 [extracellular] + pmet_HMR_1190 [cytosol] -> 6-trans-12-epi-LTB4 [cytosol] + NADP+ [cytosol]
   Genes: DHRS4

1667. (reversible) (arm)
   6-trans-12-epi-LTB4 + NADP+ -> pmet_HMR_1190_REV  (cytosol)
   Genes: DHRS4 or CBR1 or CBR3 or ENSG00000284807

1668. (reversible) (No1)
   1.1431e-06 prot_Q9BTZ2 [extracellular] + pmet_HMR_1190_REV [cytosol] -> 5-oxo-(6E)-12-epi-LTB4 [cytosol] + H+ [cytosol] + NADPH [cytosol]
   Genes: DHRS4

1669. (arm)
   5-oxo-(6E)-12-epi-LTB4 + H+ + NADPH -> pmet_HMR_1193  (cytosol)
   Genes: CYP3A43 or CYP2D6 or CYP3A5 or CYP2C18 or CYP2E1 or CYP2J2 or CYP19A1 or CYP1B1 or CYP2C9 or CYP2C8 or CYP1A1 or CYP1A2 or CYP4B1 or CYP2U1 or CYP3A4 or CYP3A7 or CYP2C19 or CYP2S1 or CYP4F11 or CYP4Z1 or CYP4F12 or CYP4X1 or CYP4F8 or CYP2B6 or CYP2F1 or CYP2A13 or CYP2A7 or CYP2A6 or ENSG00000272532 or ENSG00000275211 or ENSG00000280905 or CYP3A7-CYP3A51P or ENSG00000282966 or ENSG00000283284

1670. (No1)
   2.1786e-05 prot_Q9HB55 [extracellular] + pmet_HMR_1193 [cytosol] -> 6,7-dihydro-5-oxo-12-epi-LTB4 [cytosol] + NADP+ [cytosol]
   Genes: CYP3A43

1671. (reversible) (arm)
   6,7-dihydro-5-oxo-12-epi-LTB4 + NADP+ -> pmet_HMR_1193_REV  (cytosol)
   Genes: CYP3A43 or CYP2D6 or CYP3A5 or CYP2C18 or CYP2E1 or CYP2J2 or CYP19A1 or CYP1B1 or CYP2C9 or CYP2C8 or CYP1A1 or CYP1A2 or CYP4B1 or CYP2U1 or CYP3A4 or CYP3A7 or CYP2C19 or CYP2S1 or CYP4F11 or CYP4Z1 or CYP4F12 or CYP4X1 or CYP4F8 or CYP2B6 or CYP2F1 or CYP2A13 or CYP2A7 or CYP2A6 or ENSG00000272532 or ENSG00000275211 or ENSG00000280905 or CYP3A7-CYP3A51P or ENSG00000282966 or ENSG00000283284

1672. (reversible) (No1)
   2.2694e-06 prot_Q9HB55 [extracellular] + pmet_HMR_1193_REV [cytosol] -> 5-oxo-(6E)-12-epi-LTB4 [cytosol] + H+ [cytosol] + NADPH [cytosol]
   Genes: CYP3A43

1673. (reversible) (No2)
   2.2694e-06 prot_P10635 [extracellular] + pmet_HMR_1193_REV [cytosol] -> 5-oxo-(6E)-12-epi-LTB4 [cytosol] + H+ [cytosol] + NADPH [cytosol]
   Genes: CYP2D6

1674. (reversible) (No3)
   2.2694e-06 prot_P20815 [extracellular] + pmet_HMR_1193_REV [cytosol] -> 5-oxo-(6E)-12-epi-LTB4 [cytosol] + H+ [cytosol] + NADPH [cytosol]
   Genes: CYP3A5

1675. (reversible) (No4)
   2.2694e-06 prot_P33260 [extracellular] + pmet_HMR_1193_REV [cytosol] -> 5-oxo-(6E)-12-epi-LTB4 [cytosol] + H+ [cytosol] + NADPH [cytosol]
   Genes: CYP2C18

1676. (reversible) (No5)
   6.5669e-06 prot_P05181 [extracellular] + pmet_HMR_1193_REV [cytosol] -> 5-oxo-(6E)-12-epi-LTB4 [cytosol] + H+ [cytosol] + NADPH [cytosol]
   Genes: CYP2E1

1677. (reversible) (No6)
   2.2694e-06 prot_P51589 [extracellular] + pmet_HMR_1193_REV [cytosol] -> 5-oxo-(6E)-12-epi-LTB4 [cytosol] + H+ [cytosol] + NADPH [cytosol]
   Genes: CYP2J2

1678. (reversible) (No7)
   5.3163e-06 prot_P11511 [extracellular] + pmet_HMR_1193_REV [cytosol] -> 5-oxo-(6E)-12-epi-LTB4 [cytosol] + H+ [cytosol] + NADPH [cytosol]
   Genes: CYP19A1

1679. (reversible) (No8)
   2.2694e-06 prot_Q16678 [extracellular] + pmet_HMR_1193_REV [cytosol] -> 5-oxo-(6E)-12-epi-LTB4 [cytosol] + H+ [cytosol] + NADPH [cytosol]
   Genes: CYP1B1

1680. (reversible) (No9)
   6.5669e-06 prot_P11712 [extracellular] + pmet_HMR_1193_REV [cytosol] -> 5-oxo-(6E)-12-epi-LTB4 [cytosol] + H+ [cytosol] + NADPH [cytosol]
   Genes: CYP2C9

1681. (reversible) (No10)
   2.2694e-06 prot_P10632 [extracellular] + pmet_HMR_1193_REV [cytosol] -> 5-oxo-(6E)-12-epi-LTB4 [cytosol] + H+ [cytosol] + NADPH [cytosol]
   Genes: CYP2C8

1682. (reversible) (No11)
   2.2694e-06 prot_P04798 [extracellular] + pmet_HMR_1193_REV [cytosol] -> 5-oxo-(6E)-12-epi-LTB4 [cytosol] + H+ [cytosol] + NADPH [cytosol]
   Genes: CYP1A1

1683. (reversible) (No12)
   2.2694e-06 prot_P05177 [extracellular] + pmet_HMR_1193_REV [cytosol] -> 5-oxo-(6E)-12-epi-LTB4 [cytosol] + H+ [cytosol] + NADPH [cytosol]
   Genes: CYP1A2

1684. (reversible) (No13)
   2.2694e-06 prot_P13584 [extracellular] + pmet_HMR_1193_REV [cytosol] -> 5-oxo-(6E)-12-epi-LTB4 [cytosol] + H+ [cytosol] + NADPH [cytosol]
   Genes: CYP4B1

1685. (reversible) (No14)
   2.2694e-06 prot_Q7Z449 [extracellular] + pmet_HMR_1193_REV [cytosol] -> 5-oxo-(6E)-12-epi-LTB4 [cytosol] + H+ [cytosol] + NADPH [cytosol]
   Genes: CYP2U1

1686. (reversible) (No15)
   6.5669e-06 prot_P08684 [extracellular] + pmet_HMR_1193_REV [cytosol] -> 5-oxo-(6E)-12-epi-LTB4 [cytosol] + H+ [cytosol] + NADPH [cytosol]
   Genes: CYP3A4

1687. (reversible) (No16)
   2.2694e-06 prot_P24462 [extracellular] + pmet_HMR_1193_REV [cytosol] -> 5-oxo-(6E)-12-epi-LTB4 [cytosol] + H+ [cytosol] + NADPH [cytosol]
   Genes: CYP3A7

1688. (reversible) (No17)
   6.5669e-06 prot_P33261 [extracellular] + pmet_HMR_1193_REV [cytosol] -> 5-oxo-(6E)-12-epi-LTB4 [cytosol] + H+ [cytosol] + NADPH [cytosol]
   Genes: CYP2C19

1689. (reversible) (No18)
   2.2694e-06 prot_Q96SQ9 [extracellular] + pmet_HMR_1193_REV [cytosol] -> 5-oxo-(6E)-12-epi-LTB4 [cytosol] + H+ [cytosol] + NADPH [cytosol]
   Genes: CYP2S1

1690. (reversible) (No19)
   6.5669e-06 prot_Q9HBI6 [extracellular] + pmet_HMR_1193_REV [cytosol] -> 5-oxo-(6E)-12-epi-LTB4 [cytosol] + H+ [cytosol] + NADPH [cytosol]
   Genes: CYP4F11

1691. (reversible) (No20)
   2.2694e-06 prot_Q86W10 [extracellular] + pmet_HMR_1193_REV [cytosol] -> 5-oxo-(6E)-12-epi-LTB4 [cytosol] + H+ [cytosol] + NADPH [cytosol]
   Genes: CYP4Z1

1692. (reversible) (No21)
   2.2694e-06 prot_Q9HCS2 [extracellular] + pmet_HMR_1193_REV [cytosol] -> 5-oxo-(6E)-12-epi-LTB4 [cytosol] + H+ [cytosol] + NADPH [cytosol]
   Genes: CYP4F12

1693. (reversible) (No22)
   2.2694e-06 prot_Q8N118 [extracellular] + pmet_HMR_1193_REV [cytosol] -> 5-oxo-(6E)-12-epi-LTB4 [cytosol] + H+ [cytosol] + NADPH [cytosol]
   Genes: CYP4X1

1694. (reversible) (No23)
   2.2694e-06 prot_P98187 [extracellular] + pmet_HMR_1193_REV [cytosol] -> 5-oxo-(6E)-12-epi-LTB4 [cytosol] + H+ [cytosol] + NADPH [cytosol]
   Genes: CYP4F8

1695. (reversible) (No24)
   6.5669e-06 prot_P20813 [extracellular] + pmet_HMR_1193_REV [cytosol] -> 5-oxo-(6E)-12-epi-LTB4 [cytosol] + H+ [cytosol] + NADPH [cytosol]
   Genes: CYP2B6

1696. (reversible) (No25)
   2.2694e-06 prot_P24903 [extracellular] + pmet_HMR_1193_REV [cytosol] -> 5-oxo-(6E)-12-epi-LTB4 [cytosol] + H+ [cytosol] + NADPH [cytosol]
   Genes: CYP2F1

1697. (reversible) (No26)
   2.2694e-06 prot_Q16696 [extracellular] + pmet_HMR_1193_REV [cytosol] -> 5-oxo-(6E)-12-epi-LTB4 [cytosol] + H+ [cytosol] + NADPH [cytosol]
   Genes: CYP2A13

1698. (reversible) (No27)
   2.2694e-06 prot_P20853 [extracellular] + pmet_HMR_1193_REV [cytosol] -> 5-oxo-(6E)-12-epi-LTB4 [cytosol] + H+ [cytosol] + NADPH [cytosol]
   Genes: CYP2A7

1699. (reversible) (No28)
   6.5669e-06 prot_P11509 [extracellular] + pmet_HMR_1193_REV [cytosol] -> 5-oxo-(6E)-12-epi-LTB4 [cytosol] + H+ [cytosol] + NADPH [cytosol]
   Genes: CYP2A6

1700. (reversible) (arm)
   6,7-dihydro-5-oxo-12-epi-LTB4 + ATP + CoA -> pmet_HMR_1200_REV  (cytosol)
   Genes: ACSL4 or ACSBG1 or ACSL3 or ACSBG2 or SLC27A2 or ACSL1 or ACSL6 or ACSL5 or MEIKIN

1701. (reversible) (No1)
   0.0095785 prot_O60488 [extracellular] + pmet_HMR_1200_REV [cytosol] -> 5-oxo-12(S)-hydroxy-eicosa-(8E,10E,14Z)-trienoyl-CoA [cytosol] + AMP [cytosol] + PPi [cytosol]
   Genes: ACSL4

1702. (arm)
   5-oxo-12(S)-hydroxy-eicosa-(8E,10E,14Z)-trienoyl-CoA + AMP + PPi -> pmet_HMR_1200  (cytosol)
   Genes: ACSL4 or ACSBG1 or ACSL3 or ACSBG2 or SLC27A2 or ACSL1 or ACSL6 or ACSL5 or MEIKIN

1703. (No1)
   0.00023148 prot_O60488 [extracellular] + pmet_HMR_1200 [cytosol] -> 6,7-dihydro-5-oxo-12-epi-LTB4 [cytosol] + ATP [cytosol] + CoA [cytosol]
   Genes: ACSL4

1704. (No2)
   0.00023148 prot_Q96GR2 [extracellular] + pmet_HMR_1200 [cytosol] -> 6,7-dihydro-5-oxo-12-epi-LTB4 [cytosol] + ATP [cytosol] + CoA [cytosol]
   Genes: ACSBG1

1705. (No3)
   0.00023148 prot_O95573 [extracellular] + pmet_HMR_1200 [cytosol] -> 6,7-dihydro-5-oxo-12-epi-LTB4 [cytosol] + ATP [cytosol] + CoA [cytosol]
   Genes: ACSL3

1706. (No4)
   0.00023148 prot_Q5FVE4 [extracellular] + pmet_HMR_1200 [cytosol] -> 6,7-dihydro-5-oxo-12-epi-LTB4 [cytosol] + ATP [cytosol] + CoA [cytosol]
   Genes: ACSBG2

1707. (No5)
   0.00023148 prot_O14975 [extracellular] + pmet_HMR_1200 [cytosol] -> 6,7-dihydro-5-oxo-12-epi-LTB4 [cytosol] + ATP [cytosol] + CoA [cytosol]
   Genes: SLC27A2

1708. (No6)
   0.00023148 prot_P33121 [extracellular] + pmet_HMR_1200 [cytosol] -> 6,7-dihydro-5-oxo-12-epi-LTB4 [cytosol] + ATP [cytosol] + CoA [cytosol]
   Genes: ACSL1

1709. (No7)
   0.00023148 prot_Q9UKU0 [extracellular] + pmet_HMR_1200 [cytosol] -> 6,7-dihydro-5-oxo-12-epi-LTB4 [cytosol] + ATP [cytosol] + CoA [cytosol]
   Genes: ACSL6

1710. (No8)
   0.00023148 prot_Q9ULC5 [extracellular] + pmet_HMR_1200 [cytosol] -> 6,7-dihydro-5-oxo-12-epi-LTB4 [cytosol] + ATP [cytosol] + CoA [cytosol]
   Genes: ACSL5

1711. (No9)
   0.00023148 prot_A0A087WXM9 [extracellular] + pmet_HMR_1200 [cytosol] -> 6,7-dihydro-5-oxo-12-epi-LTB4 [cytosol] + ATP [cytosol] + CoA [cytosol]
   Genes: MEIKIN

1712. (reversible) (No2)
   0.0095785 prot_Q96GR2 [extracellular] + pmet_HMR_1200_REV [cytosol] -> 5-oxo-12(S)-hydroxy-eicosa-(8E,10E,14Z)-trienoyl-CoA [cytosol] + AMP [cytosol] + PPi [cytosol]
   Genes: ACSBG1

1713. (reversible) (No3)
   0.0095785 prot_O95573 [extracellular] + pmet_HMR_1200_REV [cytosol] -> 5-oxo-12(S)-hydroxy-eicosa-(8E,10E,14Z)-trienoyl-CoA [cytosol] + AMP [cytosol] + PPi [cytosol]
   Genes: ACSL3

1714. (reversible) (No4)
   0.0095785 prot_Q5FVE4 [extracellular] + pmet_HMR_1200_REV [cytosol] -> 5-oxo-12(S)-hydroxy-eicosa-(8E,10E,14Z)-trienoyl-CoA [cytosol] + AMP [cytosol] + PPi [cytosol]
   Genes: ACSBG2

1715. (reversible) (No5)
   0.0095785 prot_O14975 [extracellular] + pmet_HMR_1200_REV [cytosol] -> 5-oxo-12(S)-hydroxy-eicosa-(8E,10E,14Z)-trienoyl-CoA [cytosol] + AMP [cytosol] + PPi [cytosol]
   Genes: SLC27A2

1716. (reversible) (No6)
   0.0095785 prot_P33121 [extracellular] + pmet_HMR_1200_REV [cytosol] -> 5-oxo-12(S)-hydroxy-eicosa-(8E,10E,14Z)-trienoyl-CoA [cytosol] + AMP [cytosol] + PPi [cytosol]
   Genes: ACSL1

1717. (reversible) (No7)
   0.0095785 prot_Q9UKU0 [extracellular] + pmet_HMR_1200_REV [cytosol] -> 5-oxo-12(S)-hydroxy-eicosa-(8E,10E,14Z)-trienoyl-CoA [cytosol] + AMP [cytosol] + PPi [cytosol]
   Genes: ACSL6

1718. (reversible) (No8)
   0.0095785 prot_Q9ULC5 [extracellular] + pmet_HMR_1200_REV [cytosol] -> 5-oxo-12(S)-hydroxy-eicosa-(8E,10E,14Z)-trienoyl-CoA [cytosol] + AMP [cytosol] + PPi [cytosol]
   Genes: ACSL5

1719. (reversible) (No9)
   0.0095785 prot_A0A087WXM9 [extracellular] + pmet_HMR_1200_REV [cytosol] -> 5-oxo-12(S)-hydroxy-eicosa-(8E,10E,14Z)-trienoyl-CoA [cytosol] + AMP [cytosol] + PPi [cytosol]
   Genes: MEIKIN

1720. (No2)
   2.1786e-05 prot_P10635 [extracellular] + pmet_HMR_1193 [cytosol] -> 6,7-dihydro-5-oxo-12-epi-LTB4 [cytosol] + NADP+ [cytosol]
   Genes: CYP2D6

1721. (No3)
   2.1786e-05 prot_P20815 [extracellular] + pmet_HMR_1193 [cytosol] -> 6,7-dihydro-5-oxo-12-epi-LTB4 [cytosol] + NADP+ [cytosol]
   Genes: CYP3A5

1722. (No4)
   2.1786e-05 prot_P33260 [extracellular] + pmet_HMR_1193 [cytosol] -> 6,7-dihydro-5-oxo-12-epi-LTB4 [cytosol] + NADP+ [cytosol]
   Genes: CYP2C18

1723. (No5)
   1.177e-05 prot_P05181 [extracellular] + pmet_HMR_1193 [cytosol] -> 6,7-dihydro-5-oxo-12-epi-LTB4 [cytosol] + NADP+ [cytosol]
   Genes: CYP2E1

1724. (No6)
   2.1786e-05 prot_P51589 [extracellular] + pmet_HMR_1193 [cytosol] -> 6,7-dihydro-5-oxo-12-epi-LTB4 [cytosol] + NADP+ [cytosol]
   Genes: CYP2J2

1725. (No7)
   5.3163e-06 prot_P11511 [extracellular] + pmet_HMR_1193 [cytosol] -> 6,7-dihydro-5-oxo-12-epi-LTB4 [cytosol] + NADP+ [cytosol]
   Genes: CYP19A1

1726. (No8)
   2.1786e-05 prot_Q16678 [extracellular] + pmet_HMR_1193 [cytosol] -> 6,7-dihydro-5-oxo-12-epi-LTB4 [cytosol] + NADP+ [cytosol]
   Genes: CYP1B1

1727. (No9)
   1.177e-05 prot_P11712 [extracellular] + pmet_HMR_1193 [cytosol] -> 6,7-dihydro-5-oxo-12-epi-LTB4 [cytosol] + NADP+ [cytosol]
   Genes: CYP2C9

1728. (No10)
   2.1786e-05 prot_P10632 [extracellular] + pmet_HMR_1193 [cytosol] -> 6,7-dihydro-5-oxo-12-epi-LTB4 [cytosol] + NADP+ [cytosol]
   Genes: CYP2C8

1729. (No11)
   2.1786e-05 prot_P04798 [extracellular] + pmet_HMR_1193 [cytosol] -> 6,7-dihydro-5-oxo-12-epi-LTB4 [cytosol] + NADP+ [cytosol]
   Genes: CYP1A1

1730. (No12)
   2.1786e-05 prot_P05177 [extracellular] + pmet_HMR_1193 [cytosol] -> 6,7-dihydro-5-oxo-12-epi-LTB4 [cytosol] + NADP+ [cytosol]
   Genes: CYP1A2

1731. (No13)
   2.1786e-05 prot_P13584 [extracellular] + pmet_HMR_1193 [cytosol] -> 6,7-dihydro-5-oxo-12-epi-LTB4 [cytosol] + NADP+ [cytosol]
   Genes: CYP4B1

1732. (No14)
   2.1786e-05 prot_Q7Z449 [extracellular] + pmet_HMR_1193 [cytosol] -> 6,7-dihydro-5-oxo-12-epi-LTB4 [cytosol] + NADP+ [cytosol]
   Genes: CYP2U1

1733. (No15)
   2.1786e-05 prot_P08684 [extracellular] + pmet_HMR_1193 [cytosol] -> 6,7-dihydro-5-oxo-12-epi-LTB4 [cytosol] + NADP+ [cytosol]
   Genes: CYP3A4

1734. (No16)
   2.1786e-05 prot_P24462 [extracellular] + pmet_HMR_1193 [cytosol] -> 6,7-dihydro-5-oxo-12-epi-LTB4 [cytosol] + NADP+ [cytosol]
   Genes: CYP3A7

1735. (No17)
   1.177e-05 prot_P33261 [extracellular] + pmet_HMR_1193 [cytosol] -> 6,7-dihydro-5-oxo-12-epi-LTB4 [cytosol] + NADP+ [cytosol]
   Genes: CYP2C19

1736. (No18)
   2.1786e-05 prot_Q96SQ9 [extracellular] + pmet_HMR_1193 [cytosol] -> 6,7-dihydro-5-oxo-12-epi-LTB4 [cytosol] + NADP+ [cytosol]
   Genes: CYP2S1

1737. (No19)
   0.0006065 prot_Q9HBI6 [extracellular] + pmet_HMR_1193 [cytosol] -> 6,7-dihydro-5-oxo-12-epi-LTB4 [cytosol] + NADP+ [cytosol]
   Genes: CYP4F11

1738. (No20)
   2.1786e-05 prot_Q86W10 [extracellular] + pmet_HMR_1193 [cytosol] -> 6,7-dihydro-5-oxo-12-epi-LTB4 [cytosol] + NADP+ [cytosol]
   Genes: CYP4Z1

1739. (No21)
   2.1786e-05 prot_Q9HCS2 [extracellular] + pmet_HMR_1193 [cytosol] -> 6,7-dihydro-5-oxo-12-epi-LTB4 [cytosol] + NADP+ [cytosol]
   Genes: CYP4F12

1740. (No22)
   2.1786e-05 prot_Q8N118 [extracellular] + pmet_HMR_1193 [cytosol] -> 6,7-dihydro-5-oxo-12-epi-LTB4 [cytosol] + NADP+ [cytosol]
   Genes: CYP4X1

1741. (No23)
   2.1786e-05 prot_P98187 [extracellular] + pmet_HMR_1193 [cytosol] -> 6,7-dihydro-5-oxo-12-epi-LTB4 [cytosol] + NADP+ [cytosol]
   Genes: CYP4F8

1742. (No24)
   1.177e-05 prot_P20813 [extracellular] + pmet_HMR_1193 [cytosol] -> 6,7-dihydro-5-oxo-12-epi-LTB4 [cytosol] + NADP+ [cytosol]
   Genes: CYP2B6

1743. (No25)
   2.1786e-05 prot_P24903 [extracellular] + pmet_HMR_1193 [cytosol] -> 6,7-dihydro-5-oxo-12-epi-LTB4 [cytosol] + NADP+ [cytosol]
   Genes: CYP2F1

1744. (No26)
   2.1786e-05 prot_Q16696 [extracellular] + pmet_HMR_1193 [cytosol] -> 6,7-dihydro-5-oxo-12-epi-LTB4 [cytosol] + NADP+ [cytosol]
   Genes: CYP2A13

1745. (No27)
   2.1786e-05 prot_P20853 [extracellular] + pmet_HMR_1193 [cytosol] -> 6,7-dihydro-5-oxo-12-epi-LTB4 [cytosol] + NADP+ [cytosol]
   Genes: CYP2A7

1746. (No28)
   1.177e-05 prot_P11509 [extracellular] + pmet_HMR_1193 [cytosol] -> 6,7-dihydro-5-oxo-12-epi-LTB4 [cytosol] + NADP+ [cytosol]
   Genes: CYP2A6

1747. (reversible) (No2)
   1.1431e-06 prot_P16152 [extracellular] + pmet_HMR_1190_REV [cytosol] -> 5-oxo-(6E)-12-epi-LTB4 [cytosol] + H+ [cytosol] + NADPH [cytosol]
   Genes: CBR1

1748. (reversible) (No3)
   1.1431e-06 prot_O75828 [extracellular] + pmet_HMR_1190_REV [cytosol] -> 5-oxo-(6E)-12-epi-LTB4 [cytosol] + H+ [cytosol] + NADPH [cytosol]
   Genes: CBR3

Subsystem: Leukotriene metabolism